One subsystem of SRR9220241.asm1 (Gibbons-Lab/2021_microbiome_course_data), a genome-scale metabolic model of an organism or community that the file does not name: 6 reactions and 3 genes.
The model file names no subsystems; reactions are grouped by the subsystem or pathway that their identifiers have in BiGG, VMH, KEGG or MetaCyc, so a group may be only a fragment of its pathway.

1. Alpha-N-arabinofuranosidase
   Alpha-L-Arabinan (3 subunits) + 2 H2O -> 3 L-Arabinose  (extracellular space)
   Genes: k141_0_3
   MetaNetX MNXR95166

2. D-arabinitol transport in via proton symporter
   D-Arabitol [extracellular space] + H+ [extracellular space] -> D-Arabitol [cytosol] + H+ [cytosol]
   Genes: k141_18_340
   MetaNetX MNXR95189

3. D-arabitol dehydrogenase, EC 1.1.1.11
   D-Arabitol + Nicotinamide adenine dinucleotide <-> H+ + Nicotinamide adenine dinucleotide - reduced + D-Xylulose  (cytosol)
   Rhea 17921, 17922; KEGG R05604; MetaNetX MNXR95188

4. Arabinose reductase, EC 1.1.1.2, 1.1.1.21
   L-Arabinose + H+ + Nicotinamide adenine dinucleotide phosphate - reduced -> L Arabinitol + Nicotinamide adenine dinucleotide phosphate  (cytosol)
   Genes: k141_10_45
   MetaNetX MNXR95911

5. Ribitol transport in via proton symporter
   H+ [extracellular space] + Ribitol [extracellular space] -> H+ [cytosol] + Ribitol [cytosol]
   Genes: k141_18_340
   MetaNetX MNXR104121

6. Ribitol dehydrogenase, EC 1.1.1.56
   Nicotinamide adenine dinucleotide + Ribitol <-> H+ + Nicotinamide adenine dinucleotide - reduced + D-Ribulose  (cytosol)
   Rhea 20053, 20054; KEGG R01895; MetaNetX MNXR103437

Subsystem: Pentose and glucuronate interconversions